One subsystem of BiGGr 562_63090, a genome-scale metabolic model of Escherichia coli (genome 562.63090): 8 reactions and 9 genes.
The model file names no subsystems; reactions are grouped by the subsystem or pathway that their identifiers have in BiGG, VMH, KEGG or MetaCyc, so a group may be only a fragment of its pathway.

1. histidinol dehydrogenase, EC 1.1.1.23
   H2O + L-histidinol(1+) + 2 NAD(1-) => 3 hydron + L-histidine zwitterion + 2 NADH(2-)  (cytosol)
   Genes: GHDALGHK_00558

2. phosphoribosylpyrophosphate synthetase, EC 2.7.6.1
   ATP(4-) + D-ribofuranose 5-phosphate(2-) <=> adenosine 5'-monophosphate(2-) + hydron + 5-O-phosphonato-alpha-D-ribofuranosyl diphosphate(5-)  (cytosol)
   Genes: GHDALGHK_01289

3. ATP phosphoribosyltransferase, EC 2.4.2.17
   ATP(4-) + 5-O-phosphonato-alpha-D-ribofuranosyl diphosphate(5-) => diphosphate(3-) + 1-(5-phospho-beta-D-ribosyl)-ATP(6-)  (cytosol)
   Genes: GHDALGHK_00559

4. phosphoribosyl-ATP pyrophosphatase, EC 3.6.1.31
   H2O + 1-(5-phospho-beta-D-ribosyl)-ATP(6-) => hydron + diphosphate(3-) + 1-(5-phosphonato-beta-D-ribosyl)-5'-AMP(4-)  (cytosol)
   Genes: GHDALGHK_00552

5. 1-(5-phosphoribosyl)-5-[(5-phosphoribosylamino)methylideneamino)imidazole-4-carboxamide isomerase, EC 5.3.1.16
   1-(5-phospho-beta-D-ribosyl)-5-[(5-phospho-beta-D-ribosylamino)methylideneamino]imidazole-4-carboxamide(4-) <=> 5-[(5-phospho-1-deoxy-D-ribulos-1-ylimino)methylamino]-1-(5-phospho-beta-D-ribosyl)imidazole-4-carboxamide(4-)  (cytosol)
   Genes: GHDALGHK_00554

6. Imidazole-glycerol-3-phosphate synthase, EC 2.4.2.-, 4.1.3.-, 4.3.2.
   L-glutamine + 5-[(5-phospho-1-deoxy-D-ribulos-1-ylimino)methylamino]-1-(5-phospho-beta-D-ribosyl)imidazole-4-carboxamide(4-) => 5-amino-1-(5-phospho-D-ribosyl)imidazole-4-carboxamide(2-) + D-erythro-1-(imidazol-4-yl)glycerol 3-phosphate(2-) + L-glutamate(1-) + hydron  (cytosol)
   Genes: GHDALGHK_00555 and GHDALGHK_00553

7. imidazoleglycerol-phosphate dehydratase, EC 4.2.1.19
   D-erythro-1-(imidazol-4-yl)glycerol 3-phosphate(2-) => H2O + 3-(imidazol-4-yl)-2-oxopropyl phosphate(2-)  (cytosol)
   Genes: GHDALGHK_00556

8. histidinol-phosphate transaminase, EC 2.6.1.9
   L-glutamate(1-) + 3-(imidazol-4-yl)-2-oxopropyl phosphate(2-) => 2-oxoglutarate(2-) + L-histidinol phosphate(1-)  (cytosol)
   Genes: GHDALGHK_00557

Subsystem: Histidine metabolism